Folate metabolism in Staphylococcus aureus M0998
Subsystem of AGORA2 Staphylococcus aureus M0998, a genome-scale metabolic model of Staphylococcus aureus M0998, version 2.01. It holds 24 reactions and 18 genes.

1. 4-amino-4-deoxychorismate synthase (ADCS), EC 2.6.1.85
   chorismate + L-glutamine → 4-amino-4-deoxychorismate + L-glutamate  (cytosol)
   Genes: 1158705.3.234_21.peg or 1158705.3.235_22.peg
   MetaNetX MNXR30623

2. 4-aminobenzoate synthase (ADCL), EC 4.1.3.38
   4-amino-4-deoxychorismate → 4-Aminobenzoate + H+ + Pyruvate  (cytosol)
   Genes: 1158705.3.235_22.peg or 1158705.3.236.peg
   MetaNetX MNXR467

3. dihydropteroate synthase (DHPS), EC 2.5.1.15
   2-Amino-4-hydroxy-6-hydroxymethyl-7,8-dihydropteridine + 4-Aminobenzoate → Dihydropteroate + H2O  (cytosol)
   Genes: U3W_RS04250
   MetaNetX MNXR1587

4. dihydrofolate synthase (DHFS), EC 6.3.2.12
   ATP + Dihydropteroate + L-glutamate → ADP + 7,8-Dihydrofolate + H+ + phosphate  (cytosol)
   Genes: 1158705.3.1160_11_19.peg
   MetaNetX MNXR32670

5. dihydrofolate reductase (DHFOR2), EC 1.5.1.3
   7,8-Dihydrofolate + NADP+ ⇌ Folate + NADPH  (cytosol)
   Genes: U3W_RS08720
   MetaNetX MNXR2269

6. Dihydrofolate Reductase (DHFR), EC 1.5.1.3
   7,8-Dihydrofolate + H+ + NADPH ⇌ NADP+ + 5,6,7,8-Tetrahydrofolate  (cytosol)
   Genes: 1158705.3.924_12.peg
   Rhea 15012; KEGG R00939; MetaNetX MNXR97401

7. TetrahydrofolateL-glutamate gamma-ligase (ADP-forming) (FPGS_tm), EC 6.3.2.17
   ATP + L-glutamate + 5,6,7,8-Tetrahydrofolate → ADP + H+ + phosphate + Tetrahydrofolyl-[Glu](2)  (cytosol)
   Genes: 1158705.3.1160_11_19.peg
   MetaNetX MNXR82872

8. Formate-Tetrahydrofolate Ligase (FTHFL), EC 6.3.2.17
   ATP + Formate + 5,6,7,8-Tetrahydrofolate → 10-Formyltetrahydrofolate + ADP + phosphate  (cytosol)
   Genes: U3W_RS10190
   MetaNetX MNXR2319

9. Folylpolyglutamate Synthetase (10Fthf) (FPGS7), EC 6.3.2.17
   10-Formyltetrahydrofolate + ATP + 4 L-glutamate → 10-formyltetrahydrofolate-[Glu](5) + ADP + 3 H2O + H+ + phosphate  (cytosol)
   Genes: U3W_RS09860 and U3W_RS09860
   MetaNetX MNXR81305

10. Methenyltetrahydrofolate Cyclohydrolase (MTHFC), EC 3.5.4.9
   H2O + 5,10-Methenyltetrahydrofolate ⇌ 10-Formyltetrahydrofolate + H+  (cytosol)
   Genes: U3W_RS10190 or (U3W_RS06915 and U3W_RS06915)
   Rhea 23703; KEGG R01655; MetaNetX MNXR101748

11. dihydropteroate synthase (FOLD3), EC 2.5.1.15
   2-Amino-4-hydroxy-6-hydroxymethyl-7,8-dihydropteridine diphosphate + 4-Aminobenzoate → Dihydropteroate + Diphosphate  (cytosol)
   Genes: 1158705.3.35.peg
   MetaNetX MNXR69004

12. alkaline phosphatase (Dihydroneopterin) (AKP1), EC 3.1.3.1
   7,8-dihydroneopterin 3-triphosphate(4-) + 3 H2O → Dihydroneopterin + 2 H+ + 3 phosphate  (cytosol)
   Genes: U3W_RS14870
   MetaNetX MNXR603

13. dihydroneopterin aldolase (DHNPA), EC 4.1.2.25
   Dihydroneopterin → 2-Amino-4-hydroxy-6-hydroxymethyl-7,8-dihydropteridine + glycolaldehyde  (cytosol)
   Genes: 1158705.3.36_7.peg
   MetaNetX MNXR1567

14. 2-amino-4-hydroxy-6-hydroxymethyldihydropteridine diphosphokinase (HPPK), EC 2.7.6.3
   2-Amino-4-hydroxy-6-hydroxymethyl-7,8-dihydropteridine + ATP → 2-Amino-4-hydroxy-6-hydroxymethyl-7,8-dihydropteridine diphosphate + AMP + H+  (cytosol)
   Genes: 1158705.3.37.peg
   MetaNetX MNXR55638

15. Meso-diaminopimelate D-dehydrogenase (DAPMDH), EC 1.4.1.16
   meso-2,6-Diaminoheptanedioate + H2O + NADP+ ⇌ H+ + L-2-Amino-6-oxopimelate + NADPH + Ammonium  (cytosol)
   Genes: 1158705.3.899.peg
   MetaNetX MNXR93769

16. Dihydroneopterin triphosphate pyrophosphatase (DNTPPA), EC 3.6.1.-
   7,8-dihydroneopterin 3-triphosphate(4-) + H2O → Dihydroneopterin monophosphate + H+ + Diphosphate  (cytosol)
   MetaNetX MNXR1717

17. Dihydroneopterin monophosphate dephosphorylase (DNMPPA), EC 3.6.1.-
   Dihydroneopterin monophosphate + H2O → Dihydroneopterin + phosphate  (cytosol)
   MetaNetX MNXR1716

18. 5-Formethyltetrahydrofolate Cyclo-Ligase (FTHFCL), EC 6.3.3.2
   5-formyltetrahydrofolate(2-) + ATP → ADP + 5,10-Methenyltetrahydrofolate + phosphate  (cytosol)
   Genes: U3W_RS09315
   Rhea 10491; KEGG R02301; MetaNetX MNXR99668

19. Methylenetetrahydrofolate Dehydrogenase (NADP) (MTHFD), EC 1.5.1.5
   5,10-Methylenetetrahydrofolate + NADP+ ⇌ 5,10-Methenyltetrahydrofolate + NADPH  (cytosol)
   Genes: U3W_RS06915 and U3W_RS06915
   Rhea 22815; KEGG R01220; MetaNetX MNXR101749

20. methylenetetrahydrofolate reductase NADPH2 (METFR), EC 1.5.1.20
   5-Methyltetrahydrofolate + NADP+ ⇌ 2 H+ + 5,10-Methylenetetrahydrofolate + NADPH  (cytosol)
   Genes: U3W_RS16990
   MetaNetX MNXR3645

21. GTP 7, 8-8, 9-Dihydrolase (r0120), EC 3.5.4.16
   GTP + H2O → Formamidopyrimidine nucleoside triphosphate  (cytosol)
   Genes: U3W_RS04575
   MetaNetX MNXR2834

22. Formamidopyrimidine Nucleoside Triphosphate 7, 8-8, 9-Dihydrolase (r0775), EC 3.5.4.16
   Formamidopyrimidine nucleoside triphosphate + H2O → 2,5-Diaminopyrimidine nucleoside triphosphate + Formate + H+  (cytosol)
   Genes: U3W_RS04575
   MetaNetX MNXR85297

23. GTP 7, 8-8, 9-Dihydrolase (r0777), EC 3.5.4.16
   2,5-Diaminopyrimidine nucleoside triphosphate → 2,5-Diamino-6-(5-triphosphoryl-3,4-trihydroxy-2-oxopentyl)- amino-4-oxopyrimidine  (cytosol)
   Genes: U3W_RS04575
   MetaNetX MNXR74388

24. 2-Amino-4-Hydroxy-6- (Erythro-1, 2, 3-Trihydroxypropyl) Dihydropteridine Triphosphate 7, 8-8, 9-Dihydrolase (r0708), EC 3.5.4.16
   7,8-dihydroneopterin 3-triphosphate(4-) + H2O → 2,5-Diamino-6-(5-triphosphoryl-3,4-trihydroxy-2-oxopentyl)- amino-4-oxopyrimidine  (cytosol)
   Genes: U3W_RS04575
   MetaNetX MNXR74304

Genes: 1158705.3.235_22.peg, 1158705.3.236.peg, 1158705.3.234_21.peg, U3W_RS14870, 1158705.3.899.peg, U3W_RS08720, 1158705.3.924_12.peg, 1158705.3.1160_11_19.peg, 1158705.3.36_7.peg, U3W_RS04250, 1158705.3.35.peg, U3W_RS09860, U3W_RS09315, U3W_RS10190, 1158705.3.37.peg, U3W_RS16990, U3W_RS06915, U3W_RS04575